One subsystem of Path2Models BMID000000142608, a genome-scale metabolic model of Listeria monocytogenes 07PF0776: 2 reactions and 2 genes.
The model assigns no subsystems; reactions are grouped by the KEGG pathway of their KEGG reaction, so a group may be only a fragment of its pathway. Arrows are two-way because the pipeline did not curate directions.

1. L-Phenylalanine:2-oxoglutarate aminotransferase, EC 2.6.1.1, 2.6.1.24, 2.6.1.42, 2.6.1.5, 2.6.1.57, 2.6.1.58, 2.6.1.60, 2.6.1.7, 2.6.1.9
   2-oxoglutarate + L-phenylalanine <-> keto-phenylpyruvate + L-glutamate  (intracellular)
   Genes: MUO_09875 or MUO_09735

2. L-phenylalanine:pyruvate aminotransferase, EC 2.6.1.58
   pyruvate + L-phenylalanine <-> keto-phenylpyruvate + L-alanine zwitterion  (intracellular)
   Genes: MUO_09735 or MUO_09875

Subsystem: Tropane, piperidine and pyridine alkaloid biosynthesis